A KEGG organism pathway
Organism: Shewanella frigidimarina (Prokaryotes > Bacteria > other Gammaproteobacteria > Shewanella)
The steps and any description are KEGG's general ones. This genome's genes are matched to them by orthology.

[Reaction sequence 1]
(1) beta-D-Glucose 6-phosphate => D-Glucono-1,5-lactone 6-phosphate. beta-D-Glucose 6-phosphate + NADP+ <=> D-Glucono-1,5-lactone 6-phosphate + NADPH + H+ (R02736, EC 1.1.1.363, 1.1.1.49). Catalysed by glucose-6-phosphate 1-dehydrogenase: Sfri_1892. Alternatively: beta-D-Glucose 6-phosphate + NAD+ <=> D-Glucono-1,5-lactone 6-phosphate + NADH + H+ (R10907, EC 1.1.1.363). Catalysed by glucose-6-phosphate 1-dehydrogenase: Sfri_1892.
(2) D-Glucono-1,5-lactone 6-phosphate => 6-Phospho-D-gluconate. D-Glucono-1,5-lactone 6-phosphate + H2O <=> 6-Phospho-D-gluconate (R02035, EC 3.1.1.31). Catalysed by 6-phosphogluconolactonase: Sfri_1893.
(3) 6-Phospho-D-gluconate => D-Ribulose 5-phosphate. 6-Phospho-D-gluconate + NADP+ <=> D-Ribulose 5-phosphate + CO2 + NADPH + H+ (R01528, EC 1.1.1.44). Catalysed by 6-phosphogluconate dehydrogenase: Sfri_2724. Alternatively: 6-Phospho-D-gluconate + NAD+ <=> D-Ribulose 5-phosphate + CO2 + NADH + H+ (R10221, EC 1.1.1.343). Catalysed by 6-phosphogluconate dehydrogenase: Sfri_2724.
(4) D-Ribulose 5-phosphate <=> D-Xylulose 5-phosphate (R01529, EC 5.1.3.1). Catalysed by ribulose-phosphate 3-epimerase: Sfri_0381.
(5) From the product of step 3: D-Ribulose 5-phosphate <=> D-Ribose 5-phosphate. D-Ribose 5-phosphate <=> D-Ribulose 5-phosphate (R01056, EC 5.3.1.6). Catalysed by ribose 5-phosphate isomerase A: Sfri_0848.
(6) D-Ribose 5-phosphate + D-Xylulose 5-phosphate <=> Sedoheptulose 7-phosphate + D-Glyceraldehyde 3-phosphate. Sedoheptulose 7-phosphate + D-Glyceraldehyde 3-phosphate <=> D-Ribose 5-phosphate + D-Xylulose 5-phosphate (R01641, EC 2.2.1.1). Catalysed by transketolase: Sfri_0647.
(7) Sedoheptulose 7-phosphate + D-Glyceraldehyde 3-phosphate <=> D-Erythrose 4-phosphate + D-Fructose 6-phosphate (R08575, EC 2.2.1.2). Catalysed by transaldolase: Sfri_2900.
(8) D-Erythrose 4-phosphate + D-Xylulose 5-phosphate <=> D-Fructose 6-phosphate + D-Glyceraldehyde 3-phosphate. D-Fructose 6-phosphate + D-Glyceraldehyde 3-phosphate <=> D-Erythrose 4-phosphate + D-Xylulose 5-phosphate (R01067, EC 2.2.1.1). Catalysed by transketolase: Sfri_0647.
(9) D-Fructose 6-phosphate <=> alpha-D-Glucose 6-phosphate. alpha-D-Glucose 6-phosphate <=> D-Fructose 6-phosphate (R13199, EC 5.3.1.9). Catalysed by glucose-6-phosphate isomerase: Sfri_2901.
(10) alpha-D-Glucose 6-phosphate <=> beta-D-Glucose 6-phosphate (R02739, EC 5.3.1.9). Catalysed by glucose-6-phosphate isomerase: Sfri_2901.

[Reaction sequence 2]
(1) Acetyl-CoA + Oxaloacetate <=> Citrate. Citrate + CoA <=> Acetyl-CoA + H2O + Oxaloacetate (R00351, EC 2.3.3.1, 2.3.3.5). Catalysed by citrate synthase: Sfri_2348; 2-methylcitrate synthase: Sfri_1858.
(2) Citrate => Isocitrate. Citrate <=> cis-Aconitate + H2O (R01325, EC 4.2.1.3). Catalysed by aconitate hydratase: Sfri_0230; aconitate hydratase 2 / 2-methylisocitrate dehydratase: Sfri_3771. Then: Isocitrate <=> cis-Aconitate + H2O (R01900, EC 4.2.1.3). Catalysed by aconitate hydratase: Sfri_0230; aconitate hydratase 2 / 2-methylisocitrate dehydratase: Sfri_3771. Alternatively: Citrate <=> Isocitrate (R01324, EC 4.2.1.3). Catalysed by aconitate hydratase: Sfri_0230; aconitate hydratase 2 / 2-methylisocitrate dehydratase: Sfri_3771.
(3) Isocitrate => 2-Oxoglutarate. Isocitrate + NADP+ <=> Oxalosuccinate + NADPH + H+ (R01899, EC 1.1.1.42). Catalysed by isocitrate dehydrogenase: Sfri_2257. Then: Oxalosuccinate <=> 2-Oxoglutarate + CO2 (R00268, EC 1.1.1.42). Catalysed by isocitrate dehydrogenase: Sfri_2257. Alternatively: Isocitrate + NADP+ <=> 2-Oxoglutarate + CO2 + NADPH + H+ (R00267, EC 1.1.1.42). Catalysed by isocitrate dehydrogenase: Sfri_2257. Alternatively: Isocitrate + NAD+ <=> 2-Oxoglutarate + CO2 + NADH + H+ (R00709, EC 1.1.1.41). Catalysed by isocitrate dehydrogenase (NAD+): Sfri_2779.
(4) 2-Oxoglutarate + Enzyme N6-(lipoyl)lysine => [Dihydrolipoyllysine-residue succinyltransferase] S-succinyldihydrolipoyllysine. 2-Oxoglutarate + Thiamin diphosphate <=> 3-Carboxy-1-hydroxypropyl-ThPP + CO2 (R00621, EC 1.2.4.2). Catalysed by 2-oxoglutarate dehydrogenase E1 component: Sfri_2343. Then: 3-Carboxy-1-hydroxypropyl-ThPP + Enzyme N6-(lipoyl)lysine <=> [Dihydrolipoyllysine-residue succinyltransferase] S-succinyldihydrolipoyllysine + Thiamin diphosphate (R03316, EC 1.2.4.2). Catalysed by 2-oxoglutarate dehydrogenase E1 component: Sfri_2343. Alternatively: 2-Oxoglutarate + Enzyme N6-(lipoyl)lysine <=> [Dihydrolipoyllysine-residue succinyltransferase] S-succinyldihydrolipoyllysine + CO2 (R01700, EC 1.2.4.2). Catalysed by 2-oxoglutarate dehydrogenase E1 component: Sfri_2343.
(5) [Dihydrolipoyllysine-residue succinyltransferase] S-succinyldihydrolipoyllysine => Succinyl-CoA + Enzyme N6-(dihydrolipoyl)lysine. Succinyl-CoA + Enzyme N6-(dihydrolipoyl)lysine <=> CoA + [Dihydrolipoyllysine-residue succinyltransferase] S-succinyldihydrolipoyllysine (R02570, EC 2.3.1.61). Catalysed by 2-oxoglutarate dehydrogenase E2 component (dihydrolipoamide succinyltransferase): Sfri_2342.
(6) Enzyme N6-(dihydrolipoyl)lysine => Enzyme N6-(lipoyl)lysine. Enzyme N6-(dihydrolipoyl)lysine + NAD+ <=> Enzyme N6-(lipoyl)lysine + NADH + H+ (R07618, EC 1.8.1.4). Catalysed by dihydrolipoyl dehydrogenase: Sfri_3775.
(7) Succinyl-CoA <=> Succinate. ATP + Succinate + CoA <=> ADP + Orthophosphate + Succinyl-CoA (R00405, EC 6.2.1.5). Catalysed by succinyl-CoA synthetase alpha subunit: Sfri_2340; succinyl-CoA synthetase beta subunit: Sfri_2341.
(8) Succinate <=> Fumarate. Quinone + Succinate <=> Hydroquinone + Fumarate (R02164, EC 1.3.5.1). Catalysed by succinate dehydrogenase flavoprotein subunit: Sfri_2345; succinate dehydrogenase iron-sulfur subunit: Sfri_2344; succinate dehydrogenase cytochrome b subunit: Sfri_2347; succinate dehydrogenase membrane anchor subunit: Sfri_2346.
(9) Fumarate <=> (S)-Malate. (S)-Malate <=> Fumarate + H2O (R01082, EC 4.2.1.2). Catalysed by fumarate hydratase, class I: Sfri_2156; fumarate hydratase, class II: Sfri_0229.
(10) (S)-Malate <=> Oxaloacetate. (S)-Malate + NAD+ <=> Oxaloacetate + NADH + H+ (R00342, EC 1.1.1.37). Catalysed by malate dehydrogenase: Sfri_3173.

[Reaction sequence 3]
(1) Glycerone phosphate <=> D-Glyceraldehyde 3-phosphate. D-Glyceraldehyde 3-phosphate <=> Glycerone phosphate (R01015, EC 5.3.1.1). Catalysed by triosephosphate isomerase (TIM): Sfri_0986.
(2) D-Glyceraldehyde 3-phosphate <=> 3-Phospho-D-glyceroyl phosphate. D-Glyceraldehyde 3-phosphate + Orthophosphate + NAD+ <=> 3-Phospho-D-glyceroyl phosphate + NADH + H+ (R01061, EC 1.2.1.12). Catalysed by glyceraldehyde 3-phosphate dehydrogenase (phosphorylating): Sfri_1940, Sfri_1942.
(3) 3-Phospho-D-glyceroyl phosphate <=> 3-Phospho-D-glycerate. ATP + 3-Phospho-D-glycerate <=> ADP + 3-Phospho-D-glyceroyl phosphate (R01512, EC 2.7.2.3). Catalysed by phosphoglycerate kinase: Sfri_0649.
(4) 3-Phospho-D-glycerate <=> 2-Phospho-D-glycerate. 2-Phospho-D-glycerate <=> 3-Phospho-D-glycerate (R01518, EC 5.4.2.12). Catalysed by 2,3-bisphosphoglycerate-independent phosphoglycerate mutase: Sfri_4021.
(5) 2-Phospho-D-glycerate <=> Phosphoenolpyruvate. 2-Phospho-D-glycerate <=> Phosphoenolpyruvate + H2O (R00658, EC 4.2.1.11). Catalysed by enolase 1/2/3: Sfri_1052.
(6) Phosphoenolpyruvate => Pyruvate. ATP + Pyruvate <=> ADP + Phosphoenolpyruvate (R00200, EC 2.7.1.40). Catalysed by pyruvate kinase: Sfri_1890.

[Reaction sequence 4]
(1) Oxaloacetate + Propanoyl-CoA <=> 2-Methylcitrate. 2-Methylcitrate + CoA <=> Propanoyl-CoA + Oxaloacetate + H2O (R00931, EC 2.3.3.5). Catalysed by 2-methylcitrate synthase: Sfri_1858.
(2) 2-Methylcitrate => 2-Methyl-trans-aconitate. 2-Methylcitrate <=> 2-Methyl-trans-aconitate + H2O (R11263, EC 4.2.1.117). Catalysed by 2-methylcitrate dehydratase (2-methyl-trans-aconitate forming): Sfri_1859.
(3) 2-Methyl-trans-aconitate <=> (Z)-But-2-ene-1,2,3-tricarboxylate (R11264, EC 5.3.3.-). Catalysed by 2-methylaconitate isomerase: Sfri_1860.
(4) (Z)-But-2-ene-1,2,3-tricarboxylate <=> (2S,3R)-3-Hydroxybutane-1,2,3-tricarboxylate. (2S,3R)-3-Hydroxybutane-1,2,3-tricarboxylate <=> (Z)-But-2-ene-1,2,3-tricarboxylate + H2O (R04425, EC 4.2.1.99). Catalysed by aconitate hydratase 2 / 2-methylisocitrate dehydratase: Sfri_3771; aconitate hydratase A / 2-methylisocitrate dehydratase: Sfri_0230.
(5) (2S,3R)-3-Hydroxybutane-1,2,3-tricarboxylate <=> Succinate. (2S,3R)-3-Hydroxybutane-1,2,3-tricarboxylate <=> Pyruvate + Succinate (R00409, EC 4.1.3.30). Catalysed by isocitrate/methylisocitrate lyase: Sfri_1102, Sfri_3139; methylisocitrate lyase: Sfri_1857.
(6) Succinate <=> Fumarate. Reaction R02164 (Sfri_2345, Sfri_2344, Sfri_2347, Sfri_2346), as in step 8 of reaction sequence 2.
(7) Fumarate <=> (S)-Malate. Reaction R01082 (Sfri_2156, Sfri_0229), as in step 9 of reaction sequence 2.
(8) (S)-Malate <=> Oxaloacetate. Reaction R00342 (Sfri_3173), as in step 10 of reaction sequence 2.

[Reaction sequence 5]
(1) Acetyl-CoA + Oxaloacetate <=> Citrate. Reaction R00351 (Sfri_2348, Sfri_1858), as in step 1 of reaction sequence 2.
(2) Citrate => cis-Aconitate. Reaction R01325 (Sfri_0230, Sfri_3771), as in step 2 of reaction sequence 2.
(3) cis-Aconitate => Isocitrate. Reaction R01900 (Sfri_0230, Sfri_3771), as in step 2 of reaction sequence 2.
(4) Isocitrate => Glyoxylate. Isocitrate <=> Succinate + Glyoxylate (R00479, EC 4.1.3.1). Catalysed by isocitrate/methylisocitrate lyase: Sfri_1102, Sfri_3139.
(5) Acetyl-CoA + Glyoxylate <=> (S)-Malate. (S)-Malate + CoA <=> Acetyl-CoA + H2O + Glyoxylate (R00472, EC 2.3.3.9). Catalysed by malate synthase: Sfri_1101, Sfri_3137.
(6) (S)-Malate <=> Oxaloacetate. Reaction R00342 (Sfri_3173), as in step 10 of reaction sequence 2.

[Reaction sequence 6]
(1) beta-D-Glucose 6-phosphate => D-Glucono-1,5-lactone 6-phosphate. Reaction R02736 (Sfri_1892), as in step 1 of reaction sequence 1.
(2) D-Glucono-1,5-lactone 6-phosphate => 6-Phospho-D-gluconate. Reaction R02035 (Sfri_1893), as in step 2 of reaction sequence 1.
(3) 6-Phospho-D-gluconate => 2-Dehydro-3-deoxy-6-phospho-D-gluconate. 6-Phospho-D-gluconate <=> 2-Dehydro-3-deoxy-6-phospho-D-gluconate + H2O (R02036, EC 4.2.1.12). Catalysed by phosphogluconate dehydratase: Sfri_1894.
(4) 2-Dehydro-3-deoxy-6-phospho-D-gluconate <=> D-Glyceraldehyde 3-phosphate + Pyruvate (R05605, EC 4.1.2.14). Catalysed by 2-dehydro-3-deoxyphosphogluconate aldolase / (4S)-4-hydroxy-2-oxoglutarate aldolase: Sfri_1895.

[Reaction sequence 7]
(1) Glycine + Lipoylprotein <=> [Protein]-S8-aminomethyldihydrolipoyllysine + CO2 (R03425, EC 1.4.4.2). Catalysed by glycine cleavage system P protein (glycine dehydrogenase): Sfri_3149.
(2) [Protein]-S8-aminomethyldihydrolipoyllysine + Tetrahydrofolate <=> Dihydrolipoylprotein + 5,10-Methylenetetrahydrofolate + Ammonia (R04125, EC 2.1.2.10). Catalysed by glycine cleavage system T protein (aminomethyltransferase): Sfri_3151.
(3) Dihydrolipoylprotein => Lipoylprotein. Dihydrolipoylprotein + NAD+ <=> Lipoylprotein + NADH + H+ (R03815, EC 1.8.1.4). Catalysed by dihydrolipoyl dehydrogenase: Sfri_3775.
(4) From the substrate of step 2: Glycine + Tetrahydrofolate => Ammonia + 5,10-Methylenetetrahydrofolate. Glycine + Tetrahydrofolate + NAD+ <=> 5,10-Methylenetetrahydrofolate + Ammonia + CO2 + NADH + H+ (R01221, EC 1.4.1.27). Catalysed by glycine cleavage system P protein (glycine dehydrogenase): Sfri_3149; dihydrolipoyl dehydrogenase: Sfri_3775; glycine cleavage system T protein (aminomethyltransferase): Sfri_3151; glycine cleavage system H protein: Sfri_3150.

[Reaction sequence 8]
(1) 3-Phospho-D-glycerate => 3-Phosphonooxypyruvate. 3-Phospho-D-glycerate + NAD+ <=> 3-Phosphonooxypyruvate + NADH + H+ (R01513, EC 1.1.1.95). Catalysed by D-3-phosphoglycerate dehydrogenase / 2-oxoglutarate reductase: Sfri_0558.
(2) 3-Phosphonooxypyruvate => O-Phospho-L-serine. O-Phospho-L-serine + 2-Oxoglutarate <=> 3-Phosphonooxypyruvate + L-Glutamate (R04173, EC 2.6.1.52). Catalysed by phosphoserine aminotransferase: Sfri_2129.
(3) O-Phospho-L-serine => L-Serine. O-Phospho-L-serine + H2O <=> L-Serine + Orthophosphate (R00582, EC 3.1.3.3). Catalysed by phosphoserine phosphatase: Sfri_1007.

[Reaction sequence 9]
(1) L-Serine => O-Acetyl-L-serine. L-Serine + Acetyl-CoA <=> O-Acetyl-L-serine + CoA (R00586, EC 2.3.1.30). Catalysed by serine O-acetyltransferase: Sfri_2426.
(2) O-Acetyl-L-serine + Hydrogen sulfide => L-Cysteine. O-Acetyl-L-serine + Hydrogen sulfide <=> L-Cysteine + Acetate (R00897, EC 2.5.1.47). Catalysed by cysteine synthase: Sfri_1878, Sfri_2468.

[Reaction sequence 10]
(1) Acetyl-CoA <=> Acetyl phosphate. Acetyl-CoA + Orthophosphate <=> CoA + Acetyl phosphate (R00230, EC 2.3.1.8). Catalysed by phosphate acetyltransferase: Sfri_2477.
(2) Acetyl phosphate <=> Acetate. ATP + Acetate <=> ADP + Acetyl phosphate (R00315, EC 2.7.2.1). Catalysed by acetate kinase: Sfri_2476.

[Reaction sequence 11 (genes listed for only part of it)]
(1) CO2 + D-Ribulose 1,5-bisphosphate => 3-Phospho-D-glycerate. Reaction R00024. No gene is listed for this step.
(2) 3-Phospho-D-glycerate <=> 3-Phospho-D-glyceroyl phosphate. Reaction R01512 (Sfri_0649), as in step 3 of reaction sequence 3.
(3) 3-Phospho-D-glyceroyl phosphate <=> D-Glyceraldehyde 3-phosphate. Reaction R01061 (Sfri_1940, Sfri_1942), as in step 2 of reaction sequence 3.
(4) D-Glyceraldehyde 3-phosphate <=> Glycerone phosphate. Reaction R01015 (Sfri_0986), as in step 1 of reaction sequence 3.
(5) D-Glyceraldehyde 3-phosphate + Glycerone phosphate <=> D-Fructose 1,6-bisphosphate. D-Fructose 1,6-bisphosphate <=> Glycerone phosphate + D-Glyceraldehyde 3-phosphate (R01068, EC 4.1.2.13). Catalysed by fructose-bisphosphate aldolase, class II: Sfri_0650.
(6) D-Fructose 1,6-bisphosphate => D-Fructose 6-phosphate. D-Fructose 1,6-bisphosphate + H2O <=> D-Fructose 6-phosphate + Orthophosphate (R00762, EC 3.1.3.11). Catalysed by fructose-1,6-bisphosphatase I: Sfri_0531.
(7) D-Fructose 6-phosphate + D-Glyceraldehyde 3-phosphate <=> D-Erythrose 4-phosphate + D-Xylulose 5-phosphate. Reaction R01067 (Sfri_0647), as in step 8 of reaction sequence 1.
(8) D-Erythrose 4-phosphate + Glycerone phosphate => Sedoheptulose 1,7-bisphosphate. Sedoheptulose 1,7-bisphosphate <=> Glycerone phosphate + D-Erythrose 4-phosphate (R01829, EC 4.1.2.13). Catalysed by fructose-bisphosphate aldolase, class II: Sfri_0650.
(9) From the product of step 7: D-Erythrose 4-phosphate + D-Fructose 6-phosphate <=> Sedoheptulose 7-phosphate + D-Glyceraldehyde 3-phosphate. Reaction R08575 (Sfri_2900), as in step 7 of reaction sequence 1.
(10) From the product of step 8: Sedoheptulose 1,7-bisphosphate => Sedoheptulose 7-phosphate. Reaction R01845. No gene is listed for this step.
(11) Sedoheptulose 7-phosphate + D-Glyceraldehyde 3-phosphate <=> D-Ribose 5-phosphate + D-Xylulose 5-phosphate. Reaction R01641 (Sfri_0647), as in step 6 of reaction sequence 1.
(12) D-Ribose 5-phosphate <=> D-Ribulose 5-phosphate. Reaction R01056 (Sfri_0848), as in step 5 of reaction sequence 1.
(13) From the product of step 11: D-Xylulose 5-phosphate <=> D-Ribulose 5-phosphate. Reaction R01529 (Sfri_0381), as in step 4 of reaction sequence 1.
(14) D-Ribulose 5-phosphate => D-Ribulose 1,5-bisphosphate. ATP + D-Ribulose 5-phosphate <=> ADP + D-Ribulose 1,5-bisphosphate (R01523, EC 2.7.1.19). Catalysed by phosphoribulokinase: Sfri_3290.

[Reaction sequence 12 (genes listed for only part of it)]
(1) D-Ribulose 1,5-bisphosphate => 2-Phosphoglycolate + 3-Phospho-D-glycerate. Reaction R03140. No gene is listed for this step.
(2) 2-Phosphoglycolate => Glycolate. Reaction R01334. No gene is listed for this step.
(3) Glycolate + Oxygen => Glyoxylate + Hydrogen peroxide. Reaction R00475. No gene is listed for this step.
(4) Hydrogen peroxide => Oxygen. 2 Hydrogen peroxide <=> Oxygen + 2 H2O (R00009, EC 1.11.1.6). Catalysed by catalase: Sfri_0563.
(5) From the product of step 3: Glyoxylate + L-Glutamate => 2-Oxoglutarate + Glycine. Glycine + 2-Oxoglutarate <=> Glyoxylate + L-Glutamate (R00372, EC 2.6.1.44). Catalysed by alanine-glyoxylate transaminase / serine-glyoxylate transaminase / serine-pyruvate transaminase: Sfri_0426.
Alternative to step 5: Glyoxylate => Glycine. L-Alanine + Glyoxylate <=> Pyruvate + Glycine (R00369, EC 2.6.1.44). Catalysed by alanine-glyoxylate transaminase / serine-glyoxylate transaminase / serine-pyruvate transaminase: Sfri_0426.
(6) Glycine => L-Serine. 5,10-Methylenetetrahydrofolate + Glycine + H2O <=> Tetrahydrofolate + L-Serine (R00945, EC 2.1.2.1). Catalysed by glycine hydroxymethyltransferase: Sfri_1033.
(7) L-Serine + Glyoxylate <=> Hydroxypyruvate + Glycine (R00588, EC 2.6.1.45). Catalysed by alanine-glyoxylate transaminase / serine-glyoxylate transaminase / serine-pyruvate transaminase: Sfri_0426.
(8) Hydroxypyruvate => D-Glycerate. D-Glycerate + NAD+ <=> Hydroxypyruvate + NADH + H+ (R01388, EC 1.1.1.29). Catalysed by glycerate dehydrogenase: Sfri_3072.
(9) D-Glycerate => 3-Phospho-D-glycerate. Reaction R01514. No gene is listed for this step.
(10) From the product of step 7: Glycine => Ammonia. Reaction R01221 (Sfri_3149, Sfri_3775, Sfri_3151, Sfri_3150), as in step 4 of reaction sequence 7.

[Reaction sequence 13 (genes listed for only part of it)]
(1) Phosphoenolpyruvate => Oxaloacetate. Orthophosphate + Oxaloacetate <=> H2O + Phosphoenolpyruvate + CO2 (R00345, EC 4.1.1.31). Catalysed by phosphoenolpyruvate carboxylase: Sfri_0189.
(2) Oxaloacetate <=> L-Aspartate. Reaction R00355. No gene is listed for this step.
(3) L-Aspartate <=> Oxaloacetate. Reaction R00355. No gene is listed for this step.
(4) Oxaloacetate => Phosphoenolpyruvate. ATP + Oxaloacetate <=> ADP + Phosphoenolpyruvate + CO2 (R00341, EC 4.1.1.49). Catalysed by phosphoenolpyruvate carboxykinase (ATP): Sfri_0101.

[Further reactions]
3-Hydroxypropionyl-CoA => Propenoyl-CoA. 3-Hydroxypropionyl-CoA <=> Propenoyl-CoA + H2O (R03045, EC 4.2.1.17). Catalysed by 3-hydroxyacyl-CoA dehydrogenase / enoyl-CoA hydratase / 3-hydroxybutyryl-CoA epimerase: Sfri_2676; 3-hydroxyacyl-CoA dehydrogenase / enoyl-CoA hydratase / 3-hydroxybutyryl-CoA epimerase / enoyl-CoA isomerase: Sfri_0013.
Crotonoyl-CoA <=> (S)-3-Hydroxybutanoyl-CoA. (S)-3-Hydroxybutanoyl-CoA <=> Crotonoyl-CoA + H2O (R03026, EC 4.2.1.17). Catalysed by 3-hydroxyacyl-CoA dehydrogenase / enoyl-CoA hydratase / 3-hydroxybutyryl-CoA epimerase: Sfri_2676; 3-hydroxyacyl-CoA dehydrogenase / enoyl-CoA hydratase / 3-hydroxybutyryl-CoA epimerase / enoyl-CoA isomerase: Sfri_0013.
(S)-3-Hydroxybutanoyl-CoA <=> Acetoacetyl-CoA. (S)-3-Hydroxybutanoyl-CoA + NAD+ <=> Acetoacetyl-CoA + NADH + H+ (R01975, EC 1.1.1.35). Catalysed by 3-hydroxyacyl-CoA dehydrogenase / enoyl-CoA hydratase / 3-hydroxybutyryl-CoA epimerase: Sfri_2676; 3-hydroxyacyl-CoA dehydrogenase / enoyl-CoA hydratase / 3-hydroxybutyryl-CoA epimerase / enoyl-CoA isomerase: Sfri_0013.
Acetoacetyl-CoA <=> Acetyl-CoA. 2 Acetyl-CoA <=> CoA + Acetoacetyl-CoA (R00238, EC 2.3.1.9). Catalysed by acetyl-CoA C-acetyltransferase: Sfri_1338, Sfri_2063.
Pyruvate => Phosphoenolpyruvate. ATP + Pyruvate + H2O <=> AMP + Phosphoenolpyruvate + Orthophosphate (R00199, EC 2.7.9.2). Catalysed by pyruvate, water dikinase: Sfri_2297.
(S)-Malate <=> Pyruvate. (S)-Malate + NAD+ <=> Pyruvate + CO2 + NADH + H+ (R00214, EC 1.1.1.38). Catalysed by malate dehydrogenase (oxaloacetate-decarboxylating): Sfri_0833.
Acetate => Acetyl-CoA. ATP + Acetate + CoA <=> AMP + Diphosphate + Acetyl-CoA (R00235, EC 6.2.1.1). Catalysed by acetyl-CoA synthetase: Sfri_1469.
10-Formyltetrahydrofolate => 5,10-Methenyltetrahydrofolate. 5,10-Methenyltetrahydrofolate + H2O <=> 10-Formyltetrahydrofolate + H+ (R01655, EC 3.5.4.9). Catalysed by methylenetetrahydrofolate dehydrogenase (NADP+) / methenyltetrahydrofolate cyclohydrolase: Sfri_2598.
5,10-Methenyltetrahydrofolate => 5,10-Methylenetetrahydrofolate. 5,10-Methylenetetrahydrofolate + NADP+ <=> 5,10-Methenyltetrahydrofolate + NADPH (R01220, EC 1.5.1.5). Catalysed by methylenetetrahydrofolate dehydrogenase (NADP+) / methenyltetrahydrofolate cyclohydrolase: Sfri_2598.
5,10-Methylenetetrahydrofolate => 5-Methyltetrahydrofolate. 5-Methyltetrahydrofolate + NAD+ <=> 5,10-Methylenetetrahydrofolate + NADH + H+ (R07168, EC 1.5.1.54). Catalysed by methylenetetrahydrofolate reductase (NADH): Sfri_3547.
3-Oxopropanoate => Acetyl-CoA. 3-Oxopropanoate + CoA + NAD+ <=> Acetyl-CoA + CO2 + NADH + H+ (R00705, EC 1.2.1.18, 1.2.1.27). Catalysed by malonate-semialdehyde dehydrogenase (acetylating) / methylmalonate-semialdehyde dehydrogenase: Sfri_1339, Sfri_3023.
3-Oxopropanoate => Acetyl-CoA. 3-Oxopropanoate + CoA + NADP+ <=> Acetyl-CoA + CO2 + NADPH + H+ (R00706, EC 1.2.1.18). Catalysed by malonate-semialdehyde dehydrogenase (acetylating) / methylmalonate-semialdehyde dehydrogenase: Sfri_1339, Sfri_3023.
2-Dehydro-3-deoxy-D-gluconate => 2-Dehydro-3-deoxy-6-phospho-D-gluconate. ATP + 2-Dehydro-3-deoxy-D-gluconate <=> ADP + 2-Dehydro-3-deoxy-6-phospho-D-gluconate (R01541, EC 2.7.1.45). Catalysed by 2-dehydro-3-deoxygluconokinase: Sfri_3107.
(S)-Malate <=> Pyruvate + CO2. (S)-Malate + NADP+ <=> Pyruvate + CO2 + NADPH + H+ (R00216, EC 1.1.1.40). Catalysed by malate dehydrogenase (oxaloacetate-decarboxylating)(NADP+): Sfri_3757.
D-Ribose 5-phosphate <=> 5-Phospho-alpha-D-ribose 1-diphosphate. ATP + D-Ribose 5-phosphate <=> AMP + 5-Phospho-alpha-D-ribose 1-diphosphate (R01049, EC 2.7.6.1). Catalysed by ribose-phosphate pyrophosphokinase: Sfri_0719.
Pyruvate => Acetyl-CoA. Pyruvate + CoA + NAD+ <=> Acetyl-CoA + CO2 + NADH + H+ (R00209, EC 1.2.1.104). Catalysed by pyruvate dehydrogenase E1 component: Sfri_3777; dihydrolipoyl dehydrogenase: Sfri_3775; pyruvate dehydrogenase E2 component (dihydrolipoyllysine-residue acetyltransferase): Sfri_3776.
Crotonoyl-CoA => Butanoyl-CoA. Butanoyl-CoA + NAD+ <=> Crotonoyl-CoA + NADH + H+ (R01171, EC 1.3.1.44). Catalysed by enoyl-[acyl-carrier protein] reductase / trans-2-enoyl-CoA reductase (NAD+): Sfri_2585.
2-Oxoglutarate => Succinyl-CoA. 2-Oxoglutarate + CoA + NAD+ <=> Succinyl-CoA + CO2 + NADH + H+ (R08549, EC 1.2.1.105). Catalysed by 2-oxoglutarate dehydrogenase E1 component: Sfri_2343; dihydrolipoyl dehydrogenase: Sfri_3775; 2-oxoglutarate dehydrogenase E2 component (dihydrolipoamide succinyltransferase): Sfri_2342.
alpha-D-Glucose 6-phosphate <=> beta-D-Fructose 6-phosphate (R02740, EC 5.3.1.9). Catalysed by glucose-6-phosphate isomerase: Sfri_2901.
L-Serine => Ammonia + Pyruvate. L-Serine <=> Pyruvate + Ammonia (R00220, EC 4.3.1.17, 4.3.1.19). Catalysed by L-serine dehydratase: Sfri_0687, Sfri_2402; threonine dehydratase: Sfri_0425.
Formate => CO2. Formate + NAD+ <=> H+ + CO2 + NADH (R00519, EC 1.17.1.9). Catalysed by formate dehydrogenase major subunit: Sfri_0057, Sfri_0792; formate dehydrogenase iron-sulfur subunit: Sfri_0058; formate dehydrogenase subunit gamma: Sfri_0059.
Formaldehyde => Formate. S-Formylglutathione + H2O <=> Formate + Glutathione (R00527, EC 3.1.2.12). Catalysed by S-formylglutathione hydrolase: Sfri_3426, Sfri_4058.
Formaldehyde => Formate. Glutathione + Formaldehyde <=> S-(Hydroxymethyl)glutathione (R06982, EC 4.4.1.22). Catalysed by S-(hydroxymethyl)glutathione synthase: Sfri_3436, Sfri_3438.
Formaldehyde => Formate. S-(Hydroxymethyl)glutathione + NAD+ <=> S-Formylglutathione + NADH + H+ (R06983, EC 1.1.1.284). Catalysed by S-(hydroxymethyl)glutathione dehydrogenase / alcohol dehydrogenase: Sfri_3427, Sfri_4059.

The pathway described above: Carbon metabolism - Shewanella frigidimarina
KEGG pathway sfr01200
Class: Pathway map

[Modules complete in this genome]
Serine biosynthesis, glycerate-3P => serine (M00020)
Cysteine biosynthesis, serine => cysteine (M00021)
Citrate cycle, first carbon oxidation, oxaloacetate => 2-oxoglutarate (M00010)
Citrate cycle, second carbon oxidation, 2-oxoglutarate => oxaloacetate (M00011)
Glyoxylate cycle (M00012)
Glycolysis, core module involving three-carbon compounds (M00002)
Pentose phosphate pathway (Pentose phosphate cycle) (M00004)
PRPP biosynthesis, ribose-5P => PRPP (M00005)
Pentose phosphate pathway, oxidative phase, glucose-6P => ribulose-5P (M00006)
Pentose phosphate pathway, non-oxidative phase, fructose-6P => ribose-5P (M00007)
Entner-Doudoroff pathway, glucose-6P => glyceraldehyde-3P + pyruvate (M00008)
Citrate cycle (TCA cycle, Krebs cycle) (M00009)
Glycine cleavage system (M00621)
Phosphate acetyltransferase-acetate kinase pathway, acetyl-CoA => acetate (M00579)
CAM (Crassulacean acid metabolism), dark (M00168)
Pyruvate oxidation, pyruvate => acetyl-CoA (M00307)
Methylcitrate cycle (M00982)
